Propanoate metabolism in Escherichia coli P0305260 2
Subsystem of AGORA2 Escherichia coli P0305260 2, a genome-scale metabolic model of Escherichia coli P0305260 2, version 2.01. It holds 11 reactions and 13 genes.

1. Acetoacetyl Coenzyme A:Acetate Coa-Transferase, EC 6.2.1.16
   Acetoacetate + ATP + CoA → Acetoacetyl-CoA + AMP + Diphosphate  (cytosol)
   Genes: unknown gene and ECP03052602_RS10530

2. Methylmalonyl-CoA mutase, EC 5.4.99.2
   Succinyl-CoA ⇌ (R)-methylmalonyl-CoA(5-)  (cytosol)
   Genes: ECP03052602_RS16560

3. 2-Oxobutanoate formate lyase, EC 2.3.1.54
   2-Oxobutanoate + CoA → Formate + Propanoyl-CoA  (cytosol)
   Genes: (ECP03052602_RS17650 or ECP03052602_RS05340 or ECP03052602_RS22120) or ECP03052602_RS17650

4. 2-Methylcitrate Synthase, EC 2.3.3.5
   H2O + Oxaloacetate + Propanoyl-CoA → 2-methylcitrate(3-) + CoA + H+  (cytosol)
   Genes: ECP03052602_RS02620

5. 2-methylcitrate dehydratase, EC 4.2.1.79
   2-methylcitrate(3-) → (Z)-but-2-ene-1,2,3-tricarboxylate + H2O  (cytosol)
   Genes: ECP03052602_RS02625

6. 2-methylisocitrate dehydratase, EC 4.2.1.99
   (Z)-but-2-ene-1,2,3-tricarboxylate + H2O → (2S,3R)-3-hydroxybutane-1,2,3-tricarboxylate  (cytosol)

7. methylisocitrate lyase, EC 4.1.3.30
   (2S,3R)-3-hydroxybutane-1,2,3-tricarboxylate ⇌ Pyruvate + Succinate  (cytosol)
   Genes: ECP03052602_RS02615

8. Phosphate acetyltransferase, EC 2.3.1.8
   phosphate + Propanoyl-CoA → CoA + Propanoyl phosphate  (cytosol)
   Genes: ECP03052602_RS13305

9. Propionate kinase, EC 2.7.2.1
   ADP + Propanoyl phosphate ⇌ ATP + Propionate  (cytosol)
   Genes: (ECP03052602_RS13300 or ECP03052602_RS17655) or ECP03052602_RS17655

10. Acetate Coenzyme A Ligase (ADP-Forming), EC 6.2.1.13
   ATP + CoA + Propionate → ADP + phosphate + Propanoyl-CoA  (cytosol)
   Genes: ECP03052602_RS02630 and ECP03052602_RS22800

11. Acetyl Coenzyme A Synthase (Propionate), EC 6.2.1.17
   ATP + CoA + Propionate → AMP + Propanoyl-CoA + Diphosphate  (cytosol)
   Genes: ECP03052602_RS02630

Genes: ECP03052602_RS10530, ECP03052602_RS02630, ECP03052602_RS22800, ECP03052602_RS02625, ECP03052602_RS02615, ECP03052602_RS02620, ECP03052602_RS16560, ECP03052602_RS17650, ECP03052602_RS05340, ECP03052602_RS22120, ECP03052602_RS13300, ECP03052602_RS17655, ECP03052602_RS13305